Starch and sucrose metabolism in Staphylococcus saprophyticus
Subsystem of 29385.324 (emmamglass/PATHGENN), a genome-scale metabolic model of Staphylococcus saprophyticus. It holds 11 reactions and 20 genes.
The model file names no subsystems; reactions are grouped by the subsystem or pathway that their identifiers have in BiGG, VMH, KEGG or MetaCyc, so a group may be only a fragment of its pathway.
Identifiers like ssp:SSP1246 are KEGG genes, often of other species, which seem to stand in for this genome's matching genes.

1. maltose glucohydrolase, EC 3.2.1.20
   Maltose + H2O ⇌ 2 ALPHA-D-GLUCOSE  (cytosol)
   Genes: ssp:SSP1246 or lan:Lacal_0669 or dco:SAMEA4475696_1400

2. R06088, EC 3.2.1.20, 3.2.1.26, 3.2.1.48
   H2O + Sucrose ⇌ FRUCTOSE + ALPHA-D-GLUCOSE  (cytosol)
   Genes: ssp:SSP1246 or lan:Lacal_0669 or dco:SAMEA4475696_1400 or ssp:SSP0837

3. Alpha,Alpha-Trehalose-6-Phosphate Phosphoglucohydrolase, EC 3.2.1.122
   H2O + Trehalose 6-phosphate ⇌ ALPHA-D-GLUCOSE + 6-O-phosphonato-alpha-D-glucopyranose  (cytosol)
   Genes: ssp:SSP2281

4. Hexokinase, EC 2.7.1.1, 2.7.1.4
   ATP + FRUCTOSE ⇌ ADP + H+ + 6-O-phosphonato-beta-D-fructofuranose  (cytosol)
   Genes: ssp:SSP0838

5. 1,4-alpha-D-Glucan:orthophosphate alpha-D-glucosyltransferase, EC 2.4.1.1
   Glucose-1-phosphate + Amylose ⇌ Starch + Phosphate  (cytosol)
   Genes: theu:HPC62_18380

6. R06212, EC 2.7.1.69
   Protein N-pros-phosphohistidine + Sucrose ⇌ 6-Phosphosucrose + Protein histidine  (cytosol)
   Genes: ssp:SSP0512 or cpat:CLPA_c29830 or ssp:SSP0594 or llc:LACR_1242 or cck:Ccar_06595

7. Beta-Fructofuranosidase, EC 3.2.1.26
   H2O + 6-Phosphosucrose ⇌ D-glucose-6-phosphate + D-Fructose  (cytosol)
   Genes: ssp:SSP0837

8. rxn11965, EC 2.7.1.69
   TRHL + Protein N-pros-phosphohistidine ⇌ Trehalose 6-phosphate + Protein histidine  (cytosol)
   Genes: ssp:SSP2282 or sarl:SAP2_19690 or ssp:SSP1317

9. Protein-N(pai)-phosphohistidine:sugar N(pai)-phosphotransferase, EC 2.7.1.69
   Maltose + Protein N-pros-phosphohistidine ⇌ maltose-6-phosphate + Protein histidine  (cytosol)
   Genes: sarl:SAP2_19690 or snl:BJD96_01590 or ssp:SSP0234 or ssp:SSP1317 or ssp:SSP0583

10. D-Glucoside glucohydrolase, EC 3.2.1.21
   D-Glucoside + H2O ⇌ D-Glucose + ROH  (cytosol)
   Genes: noa:BKM31_32915 or now:GBF35_11770

11. Cellobiose Glucohydrolase, EC 3.2.1.21
   CELB + H2O ⇌ 2 beta-D-Glucose  (cytosol)
   Genes: noa:BKM31_32915 or now:GBF35_11770